KBase model GCF_001318345.1: Cofactor and Prosthetic Group Biosynthesis
Organism: Bacteroides cellulosilyticus
4 reactions and 2 genes.
The model file names no subsystems; reactions are grouped by the subsystem or pathway that their identifiers have in BiGG, VMH, KEGG or MetaCyc, so a group may be only a fragment of its pathway.

reaction | equation | compartment | EC | gene rule | PMID
2C-methyl-D-erythritol 2,4 cyclodiphosphate dehydratase | NADH + H+ + 2-C-methyl-D-erythritol2-4-cyclodiphosphate → H2O + NAD + 1-Hydroxy-2-methyl-2-butenyl 4-diphosphate | cytosol | - | BcellWH2_RS15665 | -
Cobalt-precorrin-2 C(20)-methyltransferase | S-Adenosyl-L-methionine + 2 H+ + Cobalt-precorrin 2 ⇌ S-Adenosyl-homocysteine + Cobalt-precorrin 3 | cytosol | 2.1.1.151 | BcellWH2_RS01825 | -
thiazole phosphate synthesis | ATP + L-Tyrosine + L-Cysteine + 1-deoxy-D-xylulose5-phosphate → H2O + CO2 + PPi + AMP + L-Alanine + 2 H+ + 4-Methyl-5--2-phosphoethyl-thiazole + 4-Hydroxy-benzylalcohol | cytosol | - | - | -
S-adenosylmethione:2-demethylmenaquinone methyltransferase | S-Adenosyl-L-methionine + 2-Demethylmenaquinone 8 → S-Adenosyl-homocysteine + H+ + Menaquinone 8 | cytosol | - | - | -